Galactose metabolism in Methylocystis bryophila
Subsystem of mbry_add_bio_from_modelseed (xinlia/BuildGEM), a genome-scale metabolic model of Methylocystis bryophila. It holds 8 reactions.
The model file names no subsystems; reactions are grouped by the subsystem or pathway that their identifiers have in BiGG, VMH, KEGG or MetaCyc, so a group may be only a fragment of its pathway.

- D-Tagatose 6-phosphate + ATP ⇌ D-Tagatose 1,6-biphosphate + ADP + H+ in the cytosol. ATP:D-tagatose-6-phosphate 1-phosphotransferase (EC 2.7.1.11, 2.7.1.144, 2.7.1.56), no gene assigned.
- CTP + D-Tagatose 6-phosphate ⇌ H+ + CDP + D-Tagatose 1,6-biphosphate in the cytosol. CTP:D-Tagatose 6-phosphate 1-phosphotransferase (EC 2.7.1.11), no gene assigned.
- UTP + D-Tagatose 6-phosphate ⇌ UDP + H+ + D-Tagatose 1,6-biphosphate in the cytosol. UTP:D-Tagatose 6-phosphate 1-phosphotransferase (EC 2.7.1.11), no gene assigned.
- ITP + D-Tagatose 6-phosphate ⇌ H+ + IDP + D-Tagatose 1,6-biphosphate in the cytosol. ITP:D-Tagatose 6-phosphate 1-phosphotransferase (EC 2.7.1.11), no gene assigned.
- UDP-glucose ⇌ UDP-galactose in the cytosol. UDPglucose 4-epimerase (EC 5.1.3.2), no gene assigned.
- UDP-glucose + D-Galactose 1-phosphate ⇌ UDP-galactose + Glucose-1-phosphate in the cytosol. UDPglucose:alpha-D-galactose-1-phosphate uridylyltransferase (EC 2.7.7.12), no gene assigned.
- H2O → Galactose in the cytosol. Galactan galactohydrolase (EC 3.2.1.145, 3.2.1.23, 3.2.1.M17), no gene assigned.
- ATP + Galactose → D-Galactose 1-phosphate + ADP + H+ in the cytosol. ATP:D-galactose 1-phosphotransferase (EC 2.7.1.6), no gene assigned.